One subsystem of Path2Models BMID000000141098, a genome-scale metabolic model of Staphylococcus aureus (strain NCTC 8325): 14 reactions and 14 genes.
The model assigns no subsystems; reactions are grouped by the KEGG pathway of their KEGG reaction, so a group may be only a fragment of its pathway. Arrows are two-way because the pipeline did not curate directions.

1. alpha-D-Glucose 6-phosphate ketol-isomerase, EC 5.3.1.9
   beta-D-fructofuranose 6-phosphate(2-) <-> alpha-D-glucose 6-phosphate(2-)  (intracellular)
   Genes: pgi

2. alpha-D-Glucose 1-phosphate 1,6-phosphomutase, EC 5.4.2.10, 5.4.2.2, 5.4.2.5, 5.4.2.6, 5.4.2.8
   alpha-D-glucose 6-phosphate(2-) <-> alpha-D-glucose 1-phosphate(2-)  (intracellular)
   Genes: SAOUHSC_02793

3. UTP:alpha-D-glucose-1-phosphate uridylyltransferase, EC 2.7.7.9
   H(+) + diphosphate(3-) + UDP-D-glucose(2-) <-> H(+) + UTP (3-) + alpha-D-glucose 1-phosphate(2-)  (intracellular)
   Genes: SAOUHSC_02801

4. ATP:alpha-D-glucose 6-phosphotransferase, EC 2.7.1.1, 2.7.1.2
   H(+) + alpha-D-glucose 6-phosphate(2-) + ADP <-> ATP + alpha-D-glucose  (intracellular)
   Genes: SAOUHSC_01646

5. sucrose alpha-glucohydrolase, EC 3.2.1.20, 3.2.1.21, 3.2.1.22, 3.2.1.26, 3.2.1.48
   sucrose + H2O <-> beta-D-fructofuranose + alpha-D-glucose  (intracellular)
   Genes: SAOUHSC_01601 or SAOUHSC_02268

6. maltose glucohydrolase, EC 3.2.1.20
   maltose + H2O <-> 2 alpha-D-glucose  (intracellular)
   Genes: SAOUHSC_01601

7. alpha-D-Glucose 6-phosphate phosphohydrolase, EC 3.1.3.9
   H2O + alpha-D-glucose 6-phosphate(2-) <-> phosphate + alpha-D-glucose  (intracellular)
   Genes: SAOUHSC_01646

8. ATP:D-fructose 6-phosphotransferase, EC 2.7.1.1, 2.7.1.4
   H(+) + ADP + beta-D-fructofuranose 6-phosphate(2-) <-> beta-D-fructofuranose + ATP  (intracellular)
   Genes: SAOUHSC_02267

9. Sucrose 6-phosphate fructohydrolase, EC 3.2.1.26, 3.2.1.-
   H2O + Sucrose 6-phosphate <-> beta-D-fructofuranose + alpha-D-glucose 6-phosphate(2-)  (intracellular)
   Genes: SAOUHSC_02268

10. protein-Npi-phospho-L-histidine:sugar phosphotransferase, EC 2.7.1.69
   2 H(+) + Sucrose 6-phosphate + Protein histidine <-> sucrose + Protein N(pi)-phospho-L-histidine  (intracellular)
   Genes: SAOUHSC_00158 or SAOUHSC_02661 or SAOUHSC_02662

11. R02780, EC 2.7.1.69
   2 H(+) + alpha,alpha-trehalose 6-phosphate(2-) + Protein histidine <-> alpha,alpha-trehalose + Protein N(pi)-phospho-L-histidine  (intracellular)
   Genes: SAOUHSC_00437 or SAOUHSC_01430

12. Protein-N(pai)-phosphohistidine:sugar N(pai)-phosphotransferase, EC 2.7.1.69
   2 H(+) + maltose 6'-phosphate(2-) + Protein histidine <-> maltose + Protein N(pi)-phospho-L-histidine  (intracellular)
   Genes: SAOUHSC_00209 or SAOUHSC_01430

13. 1,4-alpha-D-Glucan:1,4-alpha-D-glucan 4-alpha-D-glycosyltransferase, EC 2.4.1.25
   maltose <-> D-glucopyranose + linear maltodextrin  (intracellular)
   Genes: SAOUHSC_01601

14. alpha,alpha-Trehalose-6-phosphate phosphoglucohydrolase, EC 3.2.1.122, 3.2.1.93
   H2O + alpha,alpha-trehalose 6-phosphate(2-) <-> D-glucopyranose + beta-D-glucose 6-phosphate(2-)  (intracellular)
   Genes: SAOUHSC_00438

Genes: pgi, SAOUHSC_02793, SAOUHSC_01646, SAOUHSC_02801, SAOUHSC_02267, SAOUHSC_02268, SAOUHSC_01601, SAOUHSC_00158, SAOUHSC_02661, SAOUHSC_02662, SAOUHSC_00438, SAOUHSC_00437, SAOUHSC_01430, SAOUHSC_00209

Subsystem: Starch and sucrose metabolism